A KEGG organism pathway
Organism: Cyclobacterium amurskyense (Prokaryotes > Bacteria > Bacteroidota > Cyclobacterium)
Genes are placed on KEGG's reference pathway by orthology. The organism may not use every step.
Only part of this genome's gene assignments is listed here. (part 2 of 3)

Reaction sequence 26
(4) L-Serine + L-Homocysteine <=> L-Cystathionine. L-Serine + L-Homocysteine <=> L-Cystathionine + H2O (R01290, EC 4.2.1.22). Catalysed by cystathionine beta-synthase: CA2015_2754.

Reaction sequence 27 (genes listed for only part of it)
(1) IMP <=> Xanthosine 5'-phosphate. IMP + NAD+ + H2O <=> Xanthosine 5'-phosphate + NADH + H+ (R01130, EC 1.1.1.205). Catalysed by IMP dehydrogenase: CA2015_1583, CA2015_3807.
(2) Xanthosine 5'-phosphate <=> GMP. Reaction R01230 or R01231.
(3) GMP <=> GDP. Reaction R00332.
(4) GDP <=> GTP. ATP + GDP <=> ADP + GTP (R00330, EC 2.7.4.6). Catalysed by nucleoside-diphosphate kinase: CA2015_1578.

Reaction sequence 28 (genes listed for only part of it)
(1) GMP <=> Guanosine. GMP + H2O <=> Guanosine + Orthophosphate (R01227, EC 3.1.3.5). Catalysed by 5'-nucleotidase: CA2015_1329; 5'/3'-nucleotidase: CA2015_3325.
(2) Guanosine <=> Guanine. Guanosine + Orthophosphate <=> Guanine + alpha-D-Ribose 1-phosphate (R02147, EC 2.4.2.1). Catalysed by purine-nucleoside phosphorylase: CA2015_2653.
(3) Guanine <=> Xanthine. Reaction R01676.
(4) Xanthine <=> Urate. Reaction R02103 or R02107.

Further reactions
* Acetoacetyl-[acp] <=> (3R)-3-Hydroxybutanoyl-[acyl-carrier protein]. (3R)-3-Hydroxybutanoyl-[acyl-carrier protein] + NADP+ <=> Acetoacetyl-[acp] + NADPH + H+ (R04533, EC 1.1.1.100). Catalysed by 3-oxoacyl-[acyl-carrier protein] reductase: CA2015_3149.
* 3-Oxohexanoyl-[acp] <=> (3R)-3-Hydroxyhexanoyl-[acyl-carrier protein]. (3R)-3-Hydroxyhexanoyl-[acyl-carrier protein] + NADP+ <=> 3-Oxohexanoyl-[acp] + NADPH + H+ (R04953, EC 1.1.1.100). Catalysed by 3-oxoacyl-[acyl-carrier protein] reductase: CA2015_3149.
* 3-Oxooctanoyl-[acp] <=> (3R)-3-Hydroxyoctanoyl-[acyl-carrier protein]. (3R)-3-Hydroxyoctanoyl-[acyl-carrier protein] + NADP+ <=> 3-Oxooctanoyl-[acp] + NADPH + H+ (R04536, EC 1.1.1.100). Catalysed by 3-oxoacyl-[acyl-carrier protein] reductase: CA2015_3149.
* 3-Oxodecanoyl-[acp] <=> (3R)-3-Hydroxydecanoyl-[acyl-carrier protein]. (3R)-3-Hydroxydecanoyl-[acyl-carrier protein] + NADP+ <=> 3-Oxodecanoyl-[acp] + NADPH (R04534, EC 1.1.1.100). Catalysed by 3-oxoacyl-[acyl-carrier protein] reductase: CA2015_3149.
* 3-Oxododecanoyl-[acp] <=> (3R)-3-Hydroxydodecanoyl-[acyl-carrier protein]. (3R)-3-Hydroxydodecanoyl-[acyl-carrier protein] + NADP+ <=> 3-Oxododecanoyl-[acp] + NADPH + H+ (R04964, EC 1.1.1.100). Catalysed by 3-oxoacyl-[acyl-carrier protein] reductase: CA2015_3149.
* 3-Oxotetradecanoyl-[acp] <=> (3R)-3-Hydroxytetradecanoyl-[acyl-carrier protein]. (3R)-3-Hydroxytetradecanoyl-[acyl-carrier protein] + NADP+ <=> 3-Oxotetradecanoyl-[acp] + NADPH + H+ (R04566, EC 1.1.1.100). Catalysed by 3-oxoacyl-[acyl-carrier protein] reductase: CA2015_3149.
* 3-Oxohexadecanoyl-[acp] <=> (3R)-3-Hydroxypalmitoyl-[acyl-carrier protein]. (3R)-3-Hydroxypalmitoyl-[acyl-carrier protein] + NADP+ <=> 3-Oxohexadecanoyl-[acp] + NADPH + H+ (R04543, EC 1.1.1.100). Catalysed by 3-oxoacyl-[acyl-carrier protein] reductase: CA2015_3149.
* Palmitoyl-CoA <=> trans-Hexadec-2-enoyl-CoA. Palmitoyl-CoA + FAD <=> trans-Hexadec-2-enoyl-CoA + FADH2 (R01279, EC 1.3.3.6). Catalysed by acyl-CoA oxidase: CA2015_3889.
* Tetradecanoyl-CoA <=> trans-Tetradec-2-enoyl-CoA. Tetradecanoyl-CoA + FAD <=> trans-Tetradec-2-enoyl-CoA + FADH2 (R03990, EC 1.3.3.6). Catalysed by acyl-CoA oxidase: CA2015_3889.
* Lauroyl-CoA <=> 2-trans-Dodecenoyl-CoA. Lauroyl-CoA + FAD <=> 2-trans-Dodecenoyl-CoA + FADH2 (R03857, EC 1.3.3.6). Catalysed by acyl-CoA oxidase: CA2015_3889.
* Decanoyl-CoA <=> trans-Dec-2-enoyl-CoA. Decanoyl-CoA + FAD <=> trans-Dec-2-enoyl-CoA + FADH2 (R04754, EC 1.3.3.6). Catalysed by acyl-CoA oxidase: CA2015_3889.
* Octanoyl-CoA <=> trans-Oct-2-enoyl-CoA. Octanoyl-CoA + FAD <=> trans-Oct-2-enoyl-CoA + FADH2 (R03777, EC 1.3.3.6). Catalysed by acyl-CoA oxidase: CA2015_3889.
* Hexanoyl-CoA <=> trans-Hex-2-enoyl-CoA. Hexanoyl-CoA + FAD <=> trans-Hex-2-enoyl-CoA + FADH2 (R04751, EC 1.3.3.6). Catalysed by acyl-CoA oxidase: CA2015_3889.
* 3-Oxohexanoyl-CoA <=> Butanoyl-CoA + Acetyl-CoA. Acetyl-CoA + Butanoyl-CoA <=> CoA + 3-Oxohexanoyl-CoA (R01177, EC 2.3.1.9). Catalysed by acetyl-CoA C-acetyltransferase: CA2015_2616.
* Butanoyl-CoA <=> Crotonoyl-CoA. Butanoyl-CoA + FAD <=> FADH2 + Crotonoyl-CoA (R01175, EC 1.3.3.6). Catalysed by acyl-CoA oxidase: CA2015_3889.
* Crotonoyl-CoA <=> (S)-3-Hydroxybutanoyl-CoA. (S)-3-Hydroxybutanoyl-CoA <=> Crotonoyl-CoA + H2O (R03026, EC 4.2.1.150). Catalysed by short-chain-enoyl-CoA hydratase: CA2015_0372.
* Acetoacetyl-CoA <=> Acetyl-CoA. 2 Acetyl-CoA <=> CoA + Acetoacetyl-CoA (R00238, EC 2.3.1.9). Catalysed by acetyl-CoA C-acetyltransferase: CA2015_2616.
* Acetyl-CoA <=> Malonyl-CoA. ATP + Acetyl-CoA + HCO3- <=> ADP + Orthophosphate + Malonyl-CoA (R00742, EC 6.4.1.2). Catalysed by acetyl-CoA carboxylase biotin carboxyl carrier protein: CA2015_0890.
* OPC8-CoA <=> trans-2-Enoyl-OPC8-CoA. OPC8-CoA + FAD <=> trans-2-Enoyl-OPC8-CoA + FADH2 (R07888, EC 1.3.3.6). Catalysed by acyl-CoA oxidase: CA2015_3889.
* OPC6-CoA <=> trans-2-Enoyl-OPC6-CoA. OPC6-CoA + FAD <=> trans-2-Enoyl-OPC6-CoA + FADH2 (R07892, EC 1.3.3.6). Catalysed by acyl-CoA oxidase: CA2015_3889.
* OPC4-CoA <=> trans-2-Enoyl-OPC4-CoA. OPC4-CoA + FAD <=> trans-2-Enoyl-OPC4-CoA + FADH2 (R07896, EC 1.3.3.6). Catalysed by acyl-CoA oxidase: CA2015_3889.
* N-Acetyl-D-glucosaminyldiphosphodolichol <=> N,N'-Chitobiosyldiphosphodolichol. UDP-N-acetyl-D-glucosamine + N-Acetyl-D-glucosaminyldiphosphodolichol <=> UDP + N,N'-Chitobiosyldiphosphodolichol (R05970, EC 2.4.1.141). Catalysed by beta-1,4-N-acetylglucosaminyltransferase: CA2015_0592.
* 2-Oxoglutarate <=> L-Glutamate. L-Glutamate + NADP+ + H2O <=> 2-Oxoglutarate + Ammonia + NADPH + H+ (R00248, EC 1.4.1.3, 1.4.1.4). Catalysed by glutamate dehydrogenase (NAD(P)+): CA2015_3405; glutamate dehydrogenase (NADP+): CA2015_2995.
* 7,8-Dihydroneopterin 3'-triphosphate <=> 7,8-Dihydroneopterin. 7,8-Dihydroneopterin 3'-triphosphate + 3 H2O <=> 7,8-Dihydroneopterin + 3 Orthophosphate (R04620, EC 3.1.3.1). Catalysed by alkaline phosphatase: CA2015_3738; alkaline phosphatase D: CA2015_4506, CA2015_4510, CA2015_4511.
* 7,8-Dihydroneopterin <=> 6-(Hydroxymethyl)-7,8-dihydropterin. 7,8-Dihydroneopterin <=> Glycolaldehyde + 6-(Hydroxymethyl)-7,8-dihydropterin (R03504, EC 4.1.2.25). Catalysed by 7,8-dihydroneopterin aldolase/epimerase/oxygenase: CA2015_2575.
* 5'-Phosphoribosyl-N-formylglycinamide <=> 2-(Formamido)-N1-(5'-phosphoribosyl)acetamidine. ATP + 5'-Phosphoribosyl-N-formylglycinamide + L-Glutamine + H2O <=> ADP + Orthophosphate + 2-(Formamido)-N1-(5'-phosphoribosyl)acetamidine + L-Glutamate (R04463, EC 6.3.5.3). Catalysed by phosphoribosylformylglycinamidine synthase: CA2015_3217.
* 1-(5'-Phosphoribosyl)-5-amino-4-(N-succinocarboxamide)-imidazole <=> 1-(5'-Phosphoribosyl)-5-amino-4-imidazolecarboxamide. 1-(5'-Phosphoribosyl)-5-amino-4-(N-succinocarboxamide)-imidazole <=> Fumarate + 1-(5'-Phosphoribosyl)-5-amino-4-imidazolecarboxamide (R04559, EC 4.3.2.2). Catalysed by adenylosuccinate lyase: CA2015_0635.
* 1-(5'-Phosphoribosyl)-5-amino-4-imidazolecarboxamide <=> 1-(5'-Phosphoribosyl)-5-formamido-4-imidazolecarboxamide. 10-Formyltetrahydrofolate + 1-(5'-Phosphoribosyl)-5-amino-4-imidazolecarboxamide <=> Tetrahydrofolate + 1-(5'-Phosphoribosyl)-5-formamido-4-imidazolecarboxamide (R04560, EC 2.1.2.3). Catalysed by phosphoribosylaminoimidazolecarboxamide formyltransferase / IMP cyclohydrolase: CA2015_2346.
* 1-(5'-Phosphoribosyl)-5-formamido-4-imidazolecarboxamide <=> IMP. IMP + H2O <=> 1-(5'-Phosphoribosyl)-5-formamido-4-imidazolecarboxamide (R01127, EC 3.5.4.10). Catalysed by phosphoribosylaminoimidazolecarboxamide formyltransferase / IMP cyclohydrolase: CA2015_2346.
* (R)-2,3-Dihydroxy-3-methylbutanoate <=> 3-Methyl-2-oxobutanoic acid. (R)-2,3-Dihydroxy-3-methylbutanoate <=> 3-Methyl-2-oxobutanoic acid + H2O (R04441, EC 4.2.1.9). Catalysed by dihydroxy-acid dehydratase: CA2015_2307.
* 3-Methyl-2-oxobutanoic acid <=> L-Valine. L-Valine + 2-Oxoglutarate <=> 3-Methyl-2-oxobutanoic acid + L-Glutamate (R01214, EC 2.6.1.42). Catalysed by branched-chain amino acid aminotransferase: CA2015_0258.
* (R)-2,3-Dihydroxy-3-methylpentanoate <=> (S)-3-Methyl-2-oxopentanoic acid. (R)-2,3-Dihydroxy-3-methylpentanoate <=> (S)-3-Methyl-2-oxopentanoic acid + H2O (R05070, EC 4.2.1.9). Catalysed by dihydroxy-acid dehydratase: CA2015_2307.
* (S)-3-Methyl-2-oxopentanoic acid <=> L-Isoleucine. L-Isoleucine + 2-Oxoglutarate <=> (S)-3-Methyl-2-oxopentanoic acid + L-Glutamate (R02199, EC 2.6.1.42). Catalysed by branched-chain amino acid aminotransferase: CA2015_0258.
* 2-Succinylbenzoyl-CoA <=> 1,4-Dihydroxy-2-naphthoyl-CoA. 2-Succinylbenzoyl-CoA <=> 1,4-Dihydroxy-2-naphthoyl-CoA + H2O (R07263, EC 4.1.3.36). Catalysed by naphthoate synthase: CA2015_4813.
* 1,4-Dihydroxy-2-naphthoyl-CoA <=> 1,4-Dihydroxy-2-naphthoate. 1,4-Dihydroxy-2-naphthoyl-CoA + H2O <=> 1,4-Dihydroxy-2-naphthoate + CoA (R07262, EC 3.1.2.28). Catalysed by 1,4-dihydroxy-2-naphthoyl-CoA hydrolase: CA2015_3099.
* UDP-3-O-(3-hydroxytetradecanoyl)-D-glucosamine <=> UDP-2,3-bis(3-hydroxytetradecanoyl)glucosamine. UDP-3-O-(3-hydroxytetradecanoyl)-D-glucosamine + (3R)-3-Hydroxytetradecanoyl-[acyl-carrier protein] <=> UDP-2,3-bis(3-hydroxytetradecanoyl)glucosamine + Acyl-carrier protein (R04550, EC 2.3.1.191). Catalysed by UDP-3-O-[3-hydroxymyristoyl] glucosamine N-acyltransferase: CA2015_0825.
* D-Glucono-1,5-lactone 6-phosphate <=> 6-Phospho-D-gluconate. D-Glucono-1,5-lactone 6-phosphate + H2O <=> 6-Phospho-D-gluconate (R02035, EC 3.1.1.31). Catalysed by 6-phosphogluconolactonase: CA2015_2796.
* alpha-D-Glucose 6-phosphate <=> beta-D-Glucose 6-phosphate (R02739, EC 5.3.1.9). Catalysed by glucose-6-phosphate isomerase: CA2015_0282.
* (S)-4-Amino-5-oxopentanoate <=> 5-Aminolevulinate. 5-Aminolevulinate <=> (S)-4-Amino-5-oxopentanoate (R02272, EC 5.4.3.8). Catalysed by glutamate-1-semialdehyde 2,1-aminomutase: CA2015_0104.
* 5-Aminolevulinate <=> Porphobilinogen. 2 5-Aminolevulinate <=> Porphobilinogen + 2 H2O (R00036, EC 4.2.1.24). Catalysed by porphobilinogen synthase: CA2015_2590.
* 3-Ketoglutaryl-[acp] methyl ester <=> 3-Hydroxyglutaryl-[acp] methyl ester. 3-Ketoglutaryl-[acp] methyl ester + NADPH + H+ <=> 3-Hydroxyglutaryl-[acp] methyl ester + NADP+ (R10116, EC 1.1.1.100). Catalysed by 3-oxoacyl-[acyl-carrier protein] reductase: CA2015_3149.
* 3-Ketopimeloyl-[acp] methyl ester <=> 3-Hydroxypimeloyl-[acp] methyl ester. 3-Ketopimeloyl-[acp] methyl ester + NADPH + H+ <=> 3-Hydroxypimeloyl-[acp] methyl ester + NADP+ (R10120, EC 1.1.1.100). Catalysed by 3-oxoacyl-[acyl-carrier protein] reductase: CA2015_3149.
* Uridine <=> alpha-D-Ribose 1-phosphate. Uridine + Orthophosphate <=> Uracil + alpha-D-Ribose 1-phosphate (R01876, EC 2.4.2.3). Catalysed by uridine phosphorylase: CA2015_1949.
* Riboflavin <=> FMN. ATP + Riboflavin <=> ADP + FMN (R00549, EC 2.7.1.26). Catalysed by riboflavin kinase / FMN adenylyltransferase: CA2015_4685.
* FMN <=> FAD. ATP + FMN <=> Diphosphate + FAD (R00161, EC 2.7.7.2). Catalysed by riboflavin kinase / FMN adenylyltransferase: CA2015_4685.
* Demethylmenaquinol <=> Menaquinol. Demethylmenaquinol + S-Adenosyl-L-methionine <=> Menaquinol + S-Adenosyl-L-homocysteine (R09736, EC 2.1.1.163). Catalysed by demethylmenaquinone methyltransferase / 2-methoxy-6-polyprenyl-1,4-benzoquinol methylase: CA2015_1736.
* 2-Methoxy-6-all-trans-polyprenyl-1,4-benzoquinol <=> 5-Methoxy-2-methyl-3-(all-trans-polyprenyl)benzene-1,4-diol. S-Adenosyl-L-methionine + 2-Methoxy-6-all-trans-polyprenyl-1,4-benzoquinol <=> S-Adenosyl-L-homocysteine + 5-Methoxy-2-methyl-3-(all-trans-polyprenyl)benzene-1,4-diol (R09737, EC 2.1.1.201). Catalysed by demethylmenaquinone methyltransferase / 2-methoxy-6-polyprenyl-1,4-benzoquinol methylase: CA2015_1736.
* D-Glucuronate <=> L-Gulonate. L-Gulonate + NADP+ <=> D-Glucuronate + NADPH + H+ (R01481, EC 1.1.1.2). Catalysed by alcohol dehydrogenase (NADP+): CA2015_3317, CA2015_3400, CA2015_3401.
* 2,3,4,5-Tetrahydrodipicolinate <=> N-Succinyl-2-L-amino-6-oxoheptanedioate. Succinyl-CoA + 2,3,4,5-Tetrahydrodipicolinate + H2O <=> CoA + N-Succinyl-2-L-amino-6-oxoheptanedioate (R04365, EC 2.3.1.117). Catalysed by 2,3,4,5-tetrahydropyridine-2,6-dicarboxylate N-succinyltransferase: CA2015_4244.
* N-Succinyl-2-L-amino-6-oxoheptanedioate <=> N-Succinyl-LL-2,6-diaminoheptanedioate. N-Succinyl-LL-2,6-diaminoheptanedioate + 2-Oxoglutarate <=> N-Succinyl-2-L-amino-6-oxoheptanedioate + L-Glutamate (R04475, EC 2.6.1.17). Catalysed by acetylornithine/N-succinyldiaminopimelate aminotransferase: CA2015_3862.
* (GlcA)2 (GlcN)1 (GlcNAc)1 (LIdoA)1 (S)4 <=> (GlcA)2 (GlcN)1 (GlcNAc)1 (LIdoA)1 (S)3. G13034 + H2O <=> G13035 + Sulfate (R07812, EC 3.1.6.13). Catalysed by iduronate 2-sulfatase: CA2015_0736.
* Quinolinate <=> Nicotinate D-ribonucleotide. Nicotinate D-ribonucleotide + Diphosphate + CO2 <=> Quinolinate + 5-Phospho-alpha-D-ribose 1-diphosphate (R03348, EC 2.4.2.19). Catalysed by nicotinate-nucleotide pyrophosphorylase (carboxylating): CA2015_1029.
* L-Leucine <=> 4-Methyl-2-oxopentanoate. L-Leucine + 2-Oxoglutarate <=> 4-Methyl-2-oxopentanoate + L-Glutamate (R01090, EC 2.6.1.42). Catalysed by branched-chain amino acid aminotransferase: CA2015_0258.
* Pyruvate <=> L-Alanine. L-Alanine + 2-Oxoglutarate <=> Pyruvate + L-Glutamate (R00258, EC 2.6.1.2). Catalysed by alanine-synthesizing transaminase: CA2015_0704.
* (6Z,9Z,12Z,15Z,18Z,21Z)-Tetracosahexaenoyl-CoA => (2E,6Z,9Z,12Z,15Z,18Z,21Z)-Tetracosaheptaenoyl-CoA. (6Z,9Z,12Z,15Z,18Z,21Z)-Tetracosahexaenoyl-CoA + Oxygen <=> (2E,6Z,9Z,12Z,15Z,18Z,21Z)-Tetracosaheptaenoyl-CoA + Hydrogen peroxide (R07934, EC 1.3.3.6). Catalysed by acyl-CoA oxidase: CA2015_3889.
* (6Z,9Z,12Z,15Z,18Z)-Tetracosapentaenoyl-CoA => (2E,6Z,9Z,12Z,15Z,18Z)-Tetracosahexaenoyl-CoA. (6Z,9Z,12Z,15Z,18Z)-Tetracosapentaenoyl-CoA + Oxygen <=> (2E,6Z,9Z,12Z,15Z,18Z)-Tetracosahexaenoyl-CoA + Hydrogen peroxide (R07950, EC 1.3.3.6). Catalysed by acyl-CoA oxidase: CA2015_3889.
* D-4'-Phosphopantothenate <=> (R)-4'-Phosphopantothenoyl-L-cysteine. CTP + D-4'-Phosphopantothenate + L-Cysteine <=> CMP + Diphosphate + (R)-4'-Phosphopantothenoyl-L-cysteine (R04231, EC 6.3.2.5). Catalysed by phosphopantothenoylcysteine decarboxylase / phosphopantothenate---cysteine ligase: CA2015_2319.
* (R)-4'-Phosphopantothenoyl-L-cysteine <=> Pantetheine 4'-phosphate. (R)-4'-Phosphopantothenoyl-L-cysteine <=> Pantetheine 4'-phosphate + CO2 (R03269, EC 4.1.1.36). Catalysed by phosphopantothenoylcysteine decarboxylase / phosphopantothenate---cysteine ligase: CA2015_2319.
* 7,8-Dihydroneopterin 3'-triphosphate <=> 6-Carboxy-5,6,7,8-tetrahydropterin. 7,8-Dihydroneopterin 3'-triphosphate + H2O <=> 6-Carboxy-5,6,7,8-tetrahydropterin + Acetaldehyde + Triphosphate (R09959, EC 4.1.2.50). Catalysed by 6-pyruvoyltetrahydropterin/6-carboxytetrahydropterin synthase: CA2015_0875.
* 3-Dehydroquinate <=> 3-Dehydroshikimate. 3-Dehydroquinate <=> 3-Dehydroshikimate + H2O (R03084, EC 4.2.1.10). Catalysed by 3-dehydroquinate dehydratase II: CA2015_1644.
* L-Gulonate <=> L-Gulono-1,4-lactone. L-Gulono-1,4-lactone + H2O <=> L-Gulonate (R02933, EC 3.1.1.17). Catalysed by gluconolactonase: CA2015_1062, CA2015_1927, CA2015_2388, CA2015_3883, CA2015_3990.
* L-4-Hydroxyphenylglycine + L-Arginine + L-Serine <=> Nocardicin G. 5 ATP + 3 L-4-Hydroxyphenylglycine + L-Arginine + L-Serine + H2O <=> 5 AMP + 5 Diphosphate + Nocardicin G + L-4-Hydroxyphenylglycyl-L-arginine (R10880). Catalysed by MbtH protein: CA2015_4152.
* IMP <=> Inosine. IMP + H2O <=> Inosine + Orthophosphate (R01126, EC 3.1.3.5). Catalysed by 5'-nucleotidase: CA2015_1329; 5'/3'-nucleotidase: CA2015_3325.
* AMP <=> Adenosine. AMP + H2O <=> Adenosine + Orthophosphate (R00183, EC 3.1.3.5). Catalysed by 5'-nucleotidase: CA2015_1329; 5'/3'-nucleotidase: CA2015_3325.
* Inosine <=> Hypoxanthine. Inosine + Orthophosphate <=> Hypoxanthine + alpha-D-Ribose 1-phosphate (R01863, EC 2.4.2.1). Catalysed by purine-nucleoside phosphorylase: CA2015_2653.
* Thiamin monophosphate <=> Thiamine. Thiamin monophosphate + H2O <=> Thiamine + Orthophosphate (R02135, EC 3.1.3.1). Catalysed by alkaline phosphatase: CA2015_3738.
* 3-Ureidopropionate <=> beta-Alanine. 3-Ureidopropionate + H2O <=> beta-Alanine + CO2 + Ammonia (R00905, EC 3.5.1.6). Catalysed by beta-ureidopropionase: CA2015_3716.
* (R)-3-Ureidoisobutyrate <=> (R)-3-Amino-2-methylpropanoate. (R)-3-Ureidoisobutyrate + H2O <=> (R)-3-Amino-2-methylpropanoate + CO2 + Ammonia (R04666, EC 3.5.1.6). Catalysed by beta-ureidopropionase: CA2015_3716.
* Amylose <=> Starch (R02110, EC 2.4.1.18). Catalysed by 1,4-alpha-glucan branching enzyme: CA2015_3857, CA2015_4833.
* (Gal)1 (GlcNAc)2 (S)1 <=> (Gal)1 (GlcNAc)1 (S)1. G13074 + H2O <=> G01391 + N-Acetyl-D-glucosamine (R07809, EC 3.2.1.52). Catalysed by hexosaminidase: CA2015_4934.
* (Gal)1 (GlcNAc)2 (S)2 <=> (Gal)1 (GlcNAc)1 (S)1. G13073 + H2O <=> G01391 + N-Acetyl-D-glucosamine 6-sulfate (R07810, EC 3.2.1.52). Catalysed by hexosaminidase: CA2015_4934.
* S-Adenosyl-L-methionine <=> S-Adenosyl-L-homocysteine (R10404, EC 2.1.1.-). Catalysed by putative AdoMet-dependent methyltransferase: CA2015_4537.
* alpha-D-Glucosamine 1-phosphate <=> N-Acetyl-alpha-D-glucosamine 1-phosphate. Acetyl-CoA + alpha-D-Glucosamine 1-phosphate <=> CoA + N-Acetyl-alpha-D-glucosamine 1-phosphate (R05332, EC 2.3.1.157). Catalysed by bifunctional UDP-N-acetylglucosamine pyrophosphorylase / glucosamine-1-phosphate N-acetyltransferase: CA2015_3818.
* N-Acetyl-alpha-D-glucosamine 1-phosphate <=> UDP-N-acetyl-alpha-D-glucosamine. UTP + N-Acetyl-alpha-D-glucosamine 1-phosphate <=> Diphosphate + UDP-N-acetyl-alpha-D-glucosamine (R00416, EC 2.7.7.23). Catalysed by bifunctional UDP-N-acetylglucosamine pyrophosphorylase / glucosamine-1-phosphate N-acetyltransferase: CA2015_3818.
* Ammonia <=> L-Glutamine. ATP + L-Glutamate + Ammonia <=> ADP + Orthophosphate + L-Glutamine (R00253, EC 6.3.1.2). Catalysed by glutamine synthetase: CA2015_3198, CA2015_4357.
* Chorismate <=> Anthranilate. Chorismate + Ammonia <=> Anthranilate + Pyruvate + H2O (R00985, EC 4.1.3.27). Catalysed by anthranilate synthase component II: CA2015_1761, CA2015_3048.
* Chorismate <=> Anthranilate. Chorismate + L-Glutamine <=> Anthranilate + Pyruvate + L-Glutamate (R00986, EC 4.1.3.27). Catalysed by anthranilate synthase component II: CA2015_1761, CA2015_3048.
* (2R)-3-Sulfolactate <=> 3-Sulfopyruvate. (2R)-3-Sulfolactate + NAD+ <=> 3-Sulfopyruvate + NADH + H+ (R07136, EC 1.1.1.37). Catalysed by malate dehydrogenase: CA2015_2326.
* D-Mannonate <=> 2-Dehydro-3-deoxy-D-gluconate. D-Mannonate <=> 2-Dehydro-3-deoxy-D-gluconate + H2O (R05606, EC 4.2.1.8). Catalysed by mannonate dehydratase: CA2015_0792.
* L-Tyrosine <=> 3-(4-Hydroxyphenyl)pyruvate. L-Tyrosine + 2-Oxoglutarate <=> 3-(4-Hydroxyphenyl)pyruvate + L-Glutamate (R00734, EC 2.6.1.1). Catalysed by aspartate aminotransferase: CA2015_2096.
* Propanoyl-CoA <=> Propenoyl-CoA. Propanoyl-CoA + Oxygen <=> Propenoyl-CoA + Hydrogen peroxide (R12356, EC 1.3.3.6). Catalysed by acyl-CoA oxidase: CA2015_3889.
* O-Phospho-L-homoserine <=> L-Threonine. O-Phospho-L-homoserine + H2O <=> L-Threonine + Orthophosphate (R01466, EC 4.2.3.1). Catalysed by threonine synthase: CA2015_0261.
* L-Ribulose 5-phosphate <=> D-Xylulose 5-phosphate (R05850, EC 5.1.3.4). Catalysed by L-ribulose-5-phosphate 4-epimerase: CA2015_3222.
* (GalNAc)2 (GlcA)1 (LIdoA)1 (S)3 <=> (GalNAc)2 (GlcA)1 (LIdoA)1 (S)2. G13041 + H2O <=> G13042 + Sulfate (R07821, EC 3.1.6.13). Catalysed by iduronate 2-sulfatase: CA2015_0736.
* Acetyl-CoA + Malonyl-[acyl-carrier protein] <=> Acetoacetyl-[acp]. Acetyl-CoA + Malonyl-[acyl-carrier protein] <=> Acetoacetyl-[acp] + CoA + CO2 (R10707, EC 2.3.1.180). Catalysed by 3-oxoacyl-[acyl-carrier-protein] synthase III: CA2015_0613.
* (8S)-3',8-Cyclo-7,8-dihydroguanosine 5'-triphosphate <=> Precursor Z. (8S)-3',8-Cyclo-7,8-dihydroguanosine 5'-triphosphate + H2O <=> Precursor Z + Diphosphate (R11372, EC 4.6.1.17). Catalysed by cyclic pyranopterin monophosphate synthase: CA2015_4602.
* L-Histidine <=> Hercynine. L-Histidine + 3 S-Adenosyl-L-methionine + H+ <=> Hercynine + 3 S-Adenosyl-L-homocysteine (R01169, EC 2.1.1.44). Catalysed by L-histidine Nalpha-methyltransferase: CA2015_1910.
* UDP-N-acetyl-2-amino-2-deoxy-D-glucuronate <=> UDP-2-acetamido-2-deoxy-alpha-D-ribo-hex-3-uluronate. UDP-N-acetyl-2-amino-2-deoxy-D-glucuronate + NAD+ <=> UDP-2-acetamido-2-deoxy-alpha-D-ribo-hex-3-uluronate + NADH + H+ (R10140, EC 1.1.1.335). Catalysed by UDP-N-acetyl-2-amino-2-deoxyglucuronate dehydrogenase: CA2015_4545.
* Agmatine <=> Putrescine. Agmatine + H2O <=> Putrescine + Urea (R01157, EC 3.5.3.11). Catalysed by agmatinase: CA2015_3452.
* 3-Deoxy-D-manno-octulosonate <=> CMP-3-deoxy-D-manno-octulosonate. CTP + 3-Deoxy-D-manno-octulosonate <=> Diphosphate + CMP-3-deoxy-D-manno-octulosonate (R03351, EC 2.7.7.38). Catalysed by 3-deoxy-manno-octulosonate cytidylyltransferase (CMP-KDO synthetase): CA2015_4698.
* sn-Glycerol 3-phosphate <=> 1-Acyl-sn-glycerol 3-phosphate. sn-Glycerol 3-phosphate + Acyl-CoA <=> 1-Acyl-sn-glycerol 3-phosphate + CoA (R00851, EC 2.3.1.15). Catalysed by glycerol-3-phosphate O-acyltransferase: CA2015_2669.
* L-Ornithine <=> L-Glutamate 5-semialdehyde. L-Ornithine + 2-Oxoglutarate <=> L-Glutamate 5-semialdehyde + L-Glutamate (R00667, EC 2.6.1.13). Catalysed by ornithine--oxo-acid transaminase: CA2015_2592.
* N(alpha)-Acetyl-L-2,4-diaminobutyrate <=> L-2,4-Diaminobutanoate. N(alpha)-Acetyl-L-2,4-diaminobutyrate + H2O <=> L-2,4-Diaminobutanoate + Acetate (R09801, EC 3.5.1.125). Catalysed by N2-acetyl-L-2,4-diaminobutanoate deacetylase: CA2015_2382.
* 1,6-Anhydro-N-acetyl-beta-muramate <=> N-Acetylmuramic acid 6-phosphate. ATP + 1,6-Anhydro-N-acetyl-beta-muramate + H2O <=> ADP + N-Acetylmuramic acid 6-phosphate (R12755, EC 2.7.1.170). Catalysed by anhydro-N-acetylmuramic acid kinase: CA2015_1023.
* 3-Phospho-D-glycerate <=> 3-Phosphonooxypyruvate. 3-Phospho-D-glycerate + NAD+ <=> 3-Phosphonooxypyruvate + NADH + H+ (R01513, EC 1.1.1.95). Catalysed by D-3-phosphoglycerate dehydrogenase / 2-oxoglutarate reductase: CA2015_0921, CA2015_1163, CA2015_2970.
* Prephenate <=> Phenylpyruvate. Prephenate <=> Phenylpyruvate + H2O + CO2 (R01373, EC 4.2.1.51). Catalysed by prephenate dehydratase: CA2015_2564.
* Phenylpyruvate <=> L-Phenylalanine. L-Phenylalanine + 2-Oxoglutarate <=> Phenylpyruvate + L-Glutamate (R00694, EC 2.6.1.1). Catalysed by aspartate aminotransferase: CA2015_2096.
* alpha-D-Glucose 6-phosphate <=> D-Glucose 1-phosphate. D-Glucose 1-phosphate <=> alpha-D-Glucose 6-phosphate (R00959, EC 5.4.2.2). Catalysed by phosphoglucomutase: CA2015_0255, CA2015_4809.
* Phosphatidate <=> CDP-diacylglycerol. CTP + Phosphatidate <=> Diphosphate + CDP-diacylglycerol (R01799, EC 2.7.7.41). Catalysed by phosphatidate cytidylyltransferase: CA2015_1320.
* L-Arogenate <=> L-Phenylalanine. L-Arogenate <=> L-Phenylalanine + H2O + CO2 (R00691, EC 4.2.1.51). Catalysed by prephenate dehydratase: CA2015_2564.
* myo-Inositol <=> D-Glucuronate. myo-Inositol + Oxygen <=> D-Glucuronate + H2O (R01184, EC 1.13.99.1). Catalysed by inositol oxygenase: CA2015_3096.
* D-Glucose 1-phosphate <=> D-Glucose 6-phosphate (R08639, EC 5.4.2.2). Catalysed by phosphoglucomutase: CA2015_0255, CA2015_4809.
* GDP-4-dehydro-6-deoxy-D-mannose <=> GDP-L-fucose. GDP-L-fucose + NADP+ <=> GDP-4-dehydro-6-deoxy-D-mannose + NADPH + H+ (R05692, EC 1.1.1.271). Catalysed by GDP-L-fucose synthase: CA2015_0601.
* UDP-N-acetyl-alpha-D-glucosamine <=> UDP-N-acetyl-D-mannosamine (R00420, EC 5.1.3.14). Catalysed by UDP-N-acetylglucosamine 2-epimerase (non-hydrolysing): CA2015_2679.
* Hexadecanoic acid <=> Palmitoyl-CoA. ATP + Hexadecanoic acid + CoA <=> AMP + Palmitoyl-CoA + Diphosphate (R01280, EC 6.2.1.3). Catalysed by long-chain-fatty-acid---CoA ligase: CA2015_3434.
* 2-Oxoadipate <=> Glutaryl-CoA. 2-Oxoadipate + CoA + NAD+ <=> Glutaryl-CoA + CO2 + NADH + H+ (R01933, EC 1.2.1.-). Catalysed by dihydrolipoyl dehydrogenase: CA2015_2427, CA2015_3125; 2-oxoglutarate dehydrogenase E2 component (dihydrolipoamide succinyltransferase): CA2015_2428, CA2015_2965.
* 3-Oxostearoyl-[acp] <=> (3R)-3-Hydroxyoctadecanoyl-[acyl-carrier protein]. 3-Oxostearoyl-[acp] + NADPH + H+ <=> (3R)-3-Hydroxyoctadecanoyl-[acyl-carrier protein] + NADP+ (R07763, EC 1.1.1.100). Catalysed by 3-oxoacyl-[acyl-carrier protein] reductase: CA2015_3149.
* L-Glutamate <=> L-Glutamine. L-Glutamine + H2O <=> L-Glutamate + Ammonia (R00256, EC 6.3.5.5). Catalysed by carbamoyl-phosphate synthase large subunit: CA2015_2414, CA2015_2741; carbamoyl-phosphate synthase small subunit: CA2015_2546.
* 2-Oxoglutaramate <=> 2-Oxoglutarate. 2-Oxoglutaramate + H2O <=> 2-Oxoglutarate + Ammonia (R00269, EC 3.5.1.3). Catalysed by omega-amidase: CA2015_2405.
* 2-Oxoglutarate <=> L-Glutamate. L-Glutamate + NAD+ + H2O <=> 2-Oxoglutarate + Ammonia + NADH + H+ (R00243, EC 1.4.1.3). Catalysed by glutamate dehydrogenase (NAD(P)+): CA2015_3405.
* (4R)-4-Hydroxy-2-oxoglutarate <=> L-erythro-4-Hydroxyglutamate. L-erythro-4-Hydroxyglutamate + 2-Oxoglutarate <=> (4R)-4-Hydroxy-2-oxoglutarate + L-Glutamate (R05052, EC 2.6.1.1). Catalysed by aspartate aminotransferase: CA2015_2096.
* Glycine <=> L-2-Amino-3-oxobutanoic acid. Acetyl-CoA + Glycine <=> CoA + L-2-Amino-3-oxobutanoic acid (R00371, EC 2.3.1.29). Catalysed by glycine C-acetyltransferase: CA2015_2451.
* Acetaldehyde <=> Acetate. Acetaldehyde + NADP+ + H2O <=> Acetate + NADPH + H+ (R00711, EC 1.2.1.-). Catalysed by aldehyde dehydrogenase: CA2015_3877.
* L-Cysteate <=> 3-Sulfopyruvate. L-Cysteate + 2-Oxoglutarate <=> 3-Sulfopyruvate + L-Glutamate (R02433, EC 2.6.1.1). Catalysed by aspartate aminotransferase: CA2015_2096.
* Pyruvate <=> Mercaptopyruvate. Mercaptopyruvate + Thioredoxin <=> Hydrogen sulfide + Pyruvate + Thioredoxin disulfide (R03105, EC 2.8.1.2). Catalysed by thiosulfate/3-mercaptopyruvate sulfurtransferase: CA2015_3122.
* 3-Sulfinylpyruvate <=> 3-Sulfino-L-alanine. 3-Sulfino-L-alanine + 2-Oxoglutarate <=> 3-Sulfinylpyruvate + L-Glutamate (R02619, EC 2.6.1.1). Catalysed by aspartate aminotransferase: CA2015_2096.
* Mercaptopyruvate <=> L-Cysteine. L-Cysteine + 2-Oxoglutarate <=> Mercaptopyruvate + Glutamate (R00896, EC 2.6.1.1). Catalysed by aspartate aminotransferase: CA2015_2096.
* Phosphoenolpyruvate <=> Pyruvate. Nucleoside triphosphate + Pyruvate <=> NDP + Phosphoenolpyruvate (R02320, EC 2.7.1.40). Catalysed by pyruvate kinase: CA2015_0480, CA2015_3205.

The pathway described above: Metabolic pathways - Cyclobacterium amurskyense
KEGG pathway camu01100
